Citric acid cycle in Bifidobacterium longum longum BBMN68
Subsystem of AGORA2 Bifidobacterium longum longum BBMN68, a genome-scale metabolic model of Bifidobacterium longum longum BBMN68, version 2.01. It holds 18 reactions and 8 genes.

reaction | equation | compartment | EC | gene rule | PMID
ACONTa: aconitase (half-reaction A, Citrate hydro-lyase) | Citrate <-> cis-Aconitate + H2O | cytosol | 4.2.1.3 | 890402.8.peg.295 and 890402.8.peg.295 | -
ACONTb: aconitase (half-reaction B, Isocitrate hydro-lyase) | cis-Aconitate + H2O <-> Isocitrate | cytosol | 4.2.1.3 | 890402.8.peg.295 and 890402.8.peg.295 | -
ICDHy: Isocitrate Dehydrogenase (NADP) | Isocitrate + NADP+ -> 2-Oxoglutarate + CO2 + NADPH | cytosol | 1.1.1.42 | 890402.3.380_7.peg | -
r0163c: 2-oxoglutarate dehydrogenase | 2-Oxoglutarate + H+ + Thiamine diphosphate -> 3-Carboxy-1-hydroxypropyl-ThPP + CO2 | cytosol | 1.2.4.2 | 890402.3.848_13.peg | -
3CARLPDH: 3-Carboxy-1-hydroxypropyl-ThPP:lipoamide | 3-Carboxy-1-hydroxypropyl-ThPP + lipoamide <-> S-Succinyldihydrolipoamide + Thiamine diphosphate | cytosol | 1.2.4.2 | 890402.3.848_13.peg | -
OAASr: Oxaloacetate synthase, reversible | Citrate + CoA + H+ <-> Acetyl-CoA + H2O + Oxaloacetate | cytosol | 2.3.3.1, 2.3.3.3, 4.1.3.7 | 890402.3.1829.peg | -
MDH: Malate Dehydrogenase | L-malate + NAD+ <-> H+ + NADH + Oxaloacetate | cytosol | 1.1.1.299, 1.1.1.37 | - | -
PPCK: phosphoenolpyruvate carboxykinase | ATP + Oxaloacetate -> ADP + CO2 + Phosphoenolpyruvate | cytosol | 4.1.1.49 | - | -
SUCD4: succinate dehyrdogenase | FADH2 + Ubiquinone-8 <-> FAD + Ubiquinol-8 | cytosol | 1.3.99.1 | 890402.8.peg.709 and 890402.8.peg.708 | -
FRD2: fumarate reductase | Fumarate + Menaquinol 8 -> Menaquinone 8 + Succinate | cytosol | 1.3.99.1 | - | -
SUCDimq: succinate dehydrogenase (irreversible) (menaquinone8) | Menaquinone 8 + Succinate -> Fumarate + Menaquinol 8 | cytosol | - | 890402.8.peg.708 and 890402.8.peg.709 | -
FRD3: fumarate reductase | 2-Demethylmenaquinol 8 + Fumarate -> 2-Demethylmenaquinone 8 + Succinate | cytosol | 1.3.99.1 | - | -
SUCD1: succinate dehydrogenase | FAD + Succinate <-> FADH2 + Fumarate | cytosol | 1.3.5.2 | 890402.8.peg.709 and 890402.8.peg.708 | -
FRD7: fumarate reductase | Fumarate + Ubiquinol-8 -> Ubiquinone-8 + Succinate | cytosol | 1.3.99.1 | - | -
SUCDi: succinate dehydrogenase (irreversible) | Ubiquinone-8 + Succinate -> Fumarate + Ubiquinol-8 | cytosol | 1.3.5.2 | - | -
FUM: Fumarase | Fumarate + H2O <-> L-malate | cytosol | 4.2.1.2 | - | -
SUCOAS: succinyl-CoA synthetase (ADP-forming) | ATP + CoA + Succinate <-> ADP + phosphate + Succinyl-CoA | cytosol | 6.2.1.5 | 890402.3.436_21.peg or 890402.3.437_20.peg | -
r0556ci: succinyl-CoA:enzyme N6-(dihydrolipoyl)lysine S-succinyltransferase, irreversible | dihydrolipoamide + Succinyl-CoA -> S-Succinyldihydrolipoamide + CoA | cytosol | - | 890402.3.848_13.peg | -